GCF_000203855.3_ASM20385v3_genomic (zimmmermann-kogadeeva-group/GEMsembler): PEPTIDOGLYCANSYN-PWY2
Organism: an organism or community that the file does not name
14 reactions and 11 genes.

reaction | equation | compartment | EC | gene rule | PMID
glutamate racemase | L-Glutamate <-> D-Glutamate | cytosol | 5.1.1.3 | NC_004567.2_2048993_2048211 | -
UDP-N-acetylmuramoyl-L-alanine:D-glutamate ligase(ADP-forming) | ATP + D-Glutamate + UDP-N-acetylmuramoyl-L-alanine -> Phosphate + H+ + ADP + UDP-N-acetylmuramoyl-L-alanyl-D-glutamate | cytosol | 6.3.2.9 | NC_004567.2_1985244_1983889 | -
UDP-N-acetylmuramoyl-L-alanyl-D-glutamate:(L)-meso-2,6-diaminoheptanedioate gamma-ligase (ADP-forming) | ATP + meso-2,6-Diaminopimelate + UDP-N-acetylmuramoyl-L-alanyl-D-glutamate -> Phosphate + H+ + ADP + UDP-N-acetylmuramoyl-L-alanyl-D-gamma-glutamyl-meso-2-6-diaminopimelate | cytosol | 6.3.2.13 | NC_004567.2_907955_906555 | -
UDP-N-acetylmuramoyl-L-alanyl-D-glutamyl-meso-2,6-diaminoheptanedioate:D-alanyl-D-alanine ligase(ADP-forming) | ATP + Ala-Ala + UDP-N-acetylmuramoyl-L-alanyl-D-gamma-glutamyl-meso-2-6-diaminopimelate -> Phosphate + H+ + ADP + UDP-N-acetylmuramoyl-L-alanyl-D-glutamyl-6-carboxy-L-lysyl-D-alanyl- D-alanine | cytosol | 6.3.2.10 | NC_004567.2_463719_465008 | -
UDP-N-acetylmuramoyl-L-alanyl-gamma-D-glutamyl-meso-2,6-diaminopimeloyl-D-alanyl-D-alanine:undecaprenyl-phosphate phospho-N-acetylmuramoyl-pentapeptide-transferase | UDP-N-acetylmuramoyl-L-alanyl-D-glutamyl-6-carboxy-L-lysyl-D-alanyl- D-alanine + Undecaprenylphosphate <-> UMP + Undecaprenyl-diphospho-N-acetylmuramoyl-L-alanyl-D-glutamyl-meso-2-6-diaminopimeloyl-D-alanyl-D-alanine | cytosol | 2.7.8.13 | NC_004567.2_1986501_1985539 | -
UDPMurAc(oyl-L-Ala-D-gamma-Glu-L-Lys-D-Ala-D-Ala):undecaprenyl-phosphate phospho-N-acetylmuramoyl-pentapeptide-transferase | Undecaprenylphosphate + UDPMurAc(oyl-L-Ala-D-gamma-Glu-L-Lys-D-Ala-D-Ala) <-> UMP + MurAc(oyl-L-Ala-D-gamma-Glu-L-Lys-D-Ala-D-Ala)-diphospho- undecaprenol | cytosol | 2.7.8.13 | NC_004567.2_1986501_1985539 | -
UDP-N-acetyl-D-glucosamine:N-acetyl-alpha-D-muramyl(oyl-L-Ala-gamma-D-Glu-L-Lys-D-Ala-D-Ala)-diphosphoundecaprenol 4-beta-N-acetylglucosaminlytransferase | UDP-N-acetylglucosamine + MurAc(oyl-L-Ala-D-gamma-Glu-L-Lys-D-Ala-D-Ala)-diphospho- undecaprenol <-> UDP + Undecaprenyl-diphospho-N-acetylmuramoyl-(N-acetylglucosamine)-L-alanyl-gamma-D-glutamyl-L-lysyl-D-alanyl-D-alanine | cytosol | 2.4.1.227 | NC_004567.2_1983865_1982777 | -
UDP-N-acetyl-D-glucosamine:undecaprenyl-diphospho-N-acetylmuramoyl-L-alanyl-gamma-D-glutamyl-meso-2,6-diaminopimeloyl-D-alanyl-D-alanine 4-beta-N-acetylglucosaminlytransferase | UDP-N-acetylglucosamine + Undecaprenyl-diphospho-N-acetylmuramoyl-L-alanyl-D-glutamyl-meso-2-6-diaminopimeloyl-D-alanyl-D-alanine <-> UDP + Undecaprenyl-diphospho-N-acetylmuramoyl--N-acetylglucosamine-L-ala-D-glu-meso-2-6-diaminopimeloyl-D-ala-D-ala | cytosol | 2.4.1.227 | NC_004567.2_1983865_1982777 | -
Phosphoenolpyruvate:UDP-N-acetyl-D-glucosamine 1-carboxyvinyl-transferase | Phosphoenolpyruvate + UDP-N-acetylglucosamine -> Phosphate + UDP-N-acetylglucosamine enolpyruvate | cytosol | 2.5.1.7 | NC_004567.2_2133300_2132050 or NC_004567.2_455853_457100 | -
UDP-N-acetylmuramate:NADP+ oxidoreductase | H+ + NADH + UDP-N-acetylglucosamine enolpyruvate -> NAD + UDP-MurNAc | cytosol | 1.3.1.98, 1.1.1.158 | NC_004567.2_753276_754139 | -
UDP-N-acetylmuramate:L-alanine ligase (ADP-forming) | ATP + L-Alanine + UDP-MurNAc -> Phosphate + H+ + ADP + UDP-N-acetylmuramoyl-L-alanine | cytosol | 6.3.2.8 | NC_004567.2_1339453_1340736 | -
UDP-N-acetylmuramate:NADP+ oxidoreductase | H+ + NADPH + UDP-N-acetylglucosamine enolpyruvate -> NADP + UDP-MurNAc | cytosol | 1.3.1.98, 1.1.1.158 | NC_004567.2_753276_754139 | -
D-AlanineD-Alanine ligase (ADP-forming) | ATP + 2 D-Alanine -> Phosphate + H+ + ADP + Ala-Ala | cytosol | 6.3.2.4 | NC_004567.2_2121608_2120553 | -
UDP-N-acetylmuramoyl-L-alanyl-D-glutamyl-L-lysine:alanyl-D-alanine ligase (ADP-forming) | ATP + Ala-Ala + UDP-N-acetylmuramoyl-L-alanyl-D-glutamyl-L-lysine -> Phosphate + H+ + ADP + UDP-N-acetylmuramoyl-L-alanyl-D-glutamyl-L-lysyl-D-alanyl-D-alanine | cytosol | 6.3.2.10 | NC_004567.2_463719_465008 | -

Genes: NC_004567.2_2048993_2048211, NC_004567.2_2133300_2132050, NC_004567.2_455853_457100, NC_004567.2_2121608_2120553, NC_004567.2_1985244_1983889, NC_004567.2_907955_906555, NC_004567.2_753276_754139, NC_004567.2_1339453_1340736, NC_004567.2_463719_465008, NC_004567.2_1983865_1982777, NC_004567.2_1986501_1985539